Phenylalanine, tyrosine and tryptophan biosynthesis in Actinoplanes sp. (strain ATCC 31044 / CBS 674.73 / SE50/110)
Subsystem of Path2Models BMID000000142393, a genome-scale metabolic model of Actinoplanes sp. (strain ATCC 31044 / CBS 674.73 / SE50/110). It holds 28 reactions and 23 genes.
The model assigns no subsystems; reactions are grouped by the KEGG pathway of their KEGG reaction, so a group may be only a fragment of its pathway. Arrows are two-way because the pipeline did not curate directions.

1. L-serine hydro-lyase [adding 1-C-(indol-3-yl)glycerol 3-phosphate; L-tryptophan and glyceraldehyde-3-phosphate-forming], EC 4.2.1.20
   H2O + D-glyceraldehyde 3-phosphate + L-tryptophan zwitterion <=> L-serine + (1S,2R)-1-C-(indol-3-yl)glycerol 3-phosphate(2-)  (intracellular)
   Genes: ACPL_1807 or ACPL_1808 or ACPL_3021 or ACPL_3022

2. (1S,2R)-1-C-(indol-3-yl)glycerol 3-phosphate D-glyceraldehyde-3-phosphate-lyase, EC 4.1.2.8, 4.2.1.20
   indole + D-glyceraldehyde 3-phosphate <=> (1S,2R)-1-C-(indol-3-yl)glycerol 3-phosphate(2-)  (intracellular)
   Genes: ACPL_1808 or ACPL_3022

3. 1-(2-Carboxyphenylamino)-1-deoxy-D-ribulose-5-phosphate carboxy-lyase(cyclizing), EC 4.1.1.48
   H(+) + 1-(2-carboxylatophenylamino)-1-deoxy-D-ribulose 5-phosphate(3-) <=> CO(2) + H2O + (1S,2R)-1-C-(indol-3-yl)glycerol 3-phosphate(2-)  (intracellular)
   Genes: ACPL_1806

4. prephenate hydro-lyase (decarboxylating; phenylpyruvate-forming), EC 1.3.1.12, 4.2.1.51, 4.2.1.91
   H(+) + prephenate <=> CO(2) + H2O + keto-phenylpyruvate  (intracellular)
   Genes: ACPL_8304

5. L-arogenate hydro-lyase (decarboxylating; L-phenylalanine-forming), EC 4.2.1.51, 4.2.1.91
   H(+) + L-arogenate(1-) <=> CO(2) + H2O + L-phenylalanine  (intracellular)
   Genes: ACPL_8304

6. Prephenate:NAD+ oxidoreductase(decarboxylating), EC 1.3.1.12, 1.3.1.43, 1.3.1.52
   prephenate + NAD(+) <=> NADH(2-) + CO(2) + 3-(4-hydroxyphenyl)pyruvate  (intracellular)
   Genes: ACPL_8142

7. L-tyrosine:2-oxoglutarate aminotransferase, EC 2.6.1.1, 2.6.1.5, 2.6.1.57, 2.6.1.9
   2-oxoglutarate + L-tyrosine zwitterion <=> 3-(4-hydroxyphenyl)pyruvate + L-glutamate  (intracellular)
   Genes: ACPL_6083 or ACPL_1304 or ACPL_1780 or ACPL_8030

8. Prephenate:NADP+ oxidoreductase(decarboxylating), EC 1.3.1.13, 1.3.1.43
   CO(2) + 3-(4-hydroxyphenyl)pyruvate + NADPH <=> NADP(+) + prephenate  (intracellular)
   Genes: ACPL_8142

9. Shikimate:NADP+ 3-oxidoreductase, EC 1.1.1.25, 1.1.1.282
   H(+) + NADPH + 3-Dehydroshikimate <=> NADP(+) + shikimate  (intracellular)
   Genes: ACPL_6486

10. ATP:shikimate 3-phosphotransferase, EC 2.7.1.71
   H(+) + 3-phosphoshikimate + ADP <=> ATP + shikimate  (intracellular)
   Genes: ACPL_6484

11. Shikimate:pyrroloquinoline-quinone 3-oxidoreductase, EC 1.1.5.8, 1.1.99.25
   3-Dehydroshikimate + pyrroloquinoline quinol(3-) <=> pyrroloquinoline quinone + shikimate  (intracellular)
   Genes: ACPL_6486

12. shikimate:NAD+ 3-oxidoreductase, EC 1.1.1.-, 1.1.1.25, 1.1.1.282
   H(+) + NADH(2-) + 3-Dehydroshikimate <=> shikimate + NAD(+)  (intracellular)
   Genes: ACPL_6486

13. L-phenylalanine:NAD+ oxidoreductase (deaminating), EC 1.4.1.20, 1.4.1.9
   H2O + NAD(+) + L-phenylalanine <=> H(+) + NADH(2-) + NH4(+) + keto-phenylpyruvate  (intracellular)
   Genes: ACPL_1304 or ACPL_1780 or ACPL_6083 or ACPL_8030

14. chorismate pyruvate-lyase (amino-accepting; anthranilate-forming), EC 4.1.3.27
   H(+) + anthranilate + H2O + pyruvate <=> NH4(+) + chorismate(2-)  (intracellular)
   Genes: ACPL_1803

15. 5-O-(1-Carboxyvinyl)-3-phosphoshikimate phosphate-lyase (chorismate-forming), EC 4.2.3.5
   chorismate(2-) + phosphate <=> 5-O-(1-carboxylatovinyl)-3-phosphonatoshikimate  (intracellular)
   Genes: ACPL_6485

16. Phosphoenolpyruvate:3-phosphoshikimate 5-O-(1-carboxyvinyl)-transferase, EC 2.5.1.19
   3-phosphoshikimate + phosphoenolpyruvate <=> 5-O-(1-carboxylatovinyl)-3-phosphonatoshikimate + phosphate  (intracellular)
   Genes: ACPL_7572

17. Chorismate pyruvate-lyase (amino-accepting), EC 4.1.3.27
   H(+) + anthranilate + pyruvate + L-glutamate <=> chorismate(2-) + L-glutamine zwitterion  (intracellular)
   Genes: ACPL_1803

18. L-Phenylalanine:oxygen oxidoreductase (deaminating), EC 1.4.3.2
   H2O + dioxygen + L-phenylalanine <=> NH4(+) + keto-phenylpyruvate + hydrogen peroxide  (intracellular)
   Genes: ACPL_1304 or ACPL_1780 or ACPL_6083 or ACPL_8030

19. L-Tyrosine:oxygen oxidoreductase (deaminating), EC 1.4.3.2
   H(+) + H2O + dioxygen + L-tyrosine zwitterion <=> H(+) + NH4(+) + 3-(4-hydroxyphenyl)pyruvate + hydrogen peroxide  (intracellular)
   Genes: ACPL_1304 or ACPL_1780 or ACPL_6083 or ACPL_8030

20. L-tyrosine:pyruvate aminotransferase, EC 2.6.1.58
   pyruvate + L-tyrosine zwitterion <=> 3-(4-hydroxyphenyl)pyruvate + L-alanine zwitterion  (intracellular)
   Genes: ACPL_1304 or ACPL_1780 or ACPL_6083 or ACPL_8030

21. L-phenylalanine:pyruvate aminotransferase, EC 2.6.1.58
   pyruvate + L-phenylalanine <=> keto-phenylpyruvate + L-alanine zwitterion  (intracellular)
   Genes: ACPL_1304 or ACPL_1780 or ACPL_6083 or ACPL_8030

22. L-Phenylalanine:2-oxoglutarate aminotransferase, EC 2.6.1.1, 2.6.1.24, 2.6.1.42, 2.6.1.5, 2.6.1.57, 2.6.1.58, 2.6.1.60, 2.6.1.7, 2.6.1.9
   2-oxoglutarate + L-phenylalanine <=> keto-phenylpyruvate + L-glutamate  (intracellular)
   Genes: ACPL_1304 or ACPL_1780 or ACPL_8030 or ACPL_6083

23. L-serine hydro-lyase (adding indole; L-tryptophan-forming), EC 4.2.1.122, 4.2.1.20
   H2O + L-tryptophan zwitterion <=> indole + L-serine  (intracellular)
   Genes: ACPL_1807 or ACPL_3021 or ACPL_1808 or ACPL_3022

24. Phosphoenolpyruvate:D-erythrose-4-phosphate C-(1-carboxyvinyl)transferase (phosphate hydrolysing, 2-carboxy-2-oxoethyl-forming), EC 2.5.1.54, 4.1.2.15
   H2O + D-erythrose 4-phosphate(2-) + phosphoenolpyruvate <=> 7-phospho-2-dehydro-3-deoxy-D-arabino-heptonate + phosphate  (intracellular)
   Genes: ACPL_1698 or ACPL_692

25. 2-Dehydro-3-deoxy-D-arabino-heptonate 7-phosphate phosphate-lyase (cyclyzing), EC 4.2.3.4, 4.6.1.3
   (-)-3-dehydroquinate + phosphate <=> 7-phospho-2-dehydro-3-deoxy-D-arabino-heptonate  (intracellular)
   Genes: ACPL_3680 or ACPL_6483

26. N-(5-Phospho-D-ribosyl)anthranilate:pyrophosphate phosphoribosyl-transferase, EC 2.4.2.18
   anthranilate + 5-phosphoribosyl diphosphate <=> diphosphate(3-) + N-(5-phosphonato-beta-D-ribosyl)anthranilate  (intracellular)
   Genes: ACPL_1645

27. N-(5-Phospho-beta-D-ribosyl)anthranilate ketol-isomerase, EC 5.3.1.24
   N-(5-phosphonato-beta-D-ribosyl)anthranilate <=> 1-(2-carboxylatophenylamino)-1-deoxy-D-ribulose 5-phosphate(3-)  (intracellular)
   Genes: ACPL_1784

28. 3-Dehydroquinate hydro-lyase, EC 4.2.1.10
   H2O + 3-Dehydroshikimate <=> (-)-3-dehydroquinate  (intracellular)
   Genes: ACPL_6482